One subsystem of zebraGEM2_model (sysbiolux/IDARE-QuickStart), a genome-scale metabolic model of an organism or community that the file does not name: 24 reactions and 15 genes.
The model file names no subsystems; reactions are grouped by the subsystem or pathway that their identifiers have in BiGG, VMH, KEGG or MetaCyc, so a group may be only a fragment of its pathway.

1. 4-aminobutyrate reversible transport in via proton symport (lysosome)
   4-Aminobutanoate [lysosomal lumen] + H+ [lysosomal lumen] <-> 4-Aminobutanoate [cytoplasm] + proton [cytoplasm]
   Genes: slc36a1

2. N-acetyl-glucosamine lysosomal efflux
   N-Acetyl-D-glucosamine [lysosomal lumen] -> N-Acetyl-D-glucosamine [cytoplasm]

3. N-acetylneuraminate transport into lysososme
   N-Acetylneuraminate [cytoplasm] + proton [cytoplasm] <-> N-Acetylneuraminate [lysosomal lumen] + H+ [lysosomal lumen]
   Genes: slc17a5

4. adenine facilated transport from lysosome
   Adenine [lysosomal lumen] <-> Adenine [cytoplasm]
   Genes: slc29a3

5. adenosine facilated transport from lysosome
   Adenosine [lysosomal lumen] <-> Adenosine [cytoplasm]
   Genes: slc29a3

6. L-alanine reversible transport via proton symport (lysosome)
   L-Alanine [lysosomal lumen] + H+ [lysosomal lumen] <-> L-Alanine [cytoplasm] + proton [cytoplasm]
   Genes: slc36a1

7. V-type ATPase, H+ transporting, lysosomal, EC 3.6.3.14
   ATP [cytoplasm] + H2O [cytoplasm] + 3 proton [cytoplasm] -> ADP [cytoplasm] + 4 H+ [lysosomal lumen] + Phosphate [cytoplasm]
   Genes: (atp6v0a2b and atp6v0b and atp6v0cb and atp6v0d1 and atp6v0e1 and atp6v1d and atp6v1e1b and atp6v1f and atp6v1g1 and atp6v1h and atp6v1b2) or (atp6v0a2b and atp6v0b and atp6v0cb and atp6v0d1 and atp6v0e1 and atp6v1d and atp6v1e1b and atp6v1f and atp6v1g1 and atp6v1h and atp6v1ba)

8. Cytidine facilated transport from lysosome
   Cytidine [lysosomal lumen] <-> Cytidine [cytoplasm]
   Genes: slc29a3

9. D-alanine transport via proton symport (lysosome)
   D-Alanine [lysosomal lumen] + H+ [lysosomal lumen] <-> D-Alanine [cytoplasm] + proton [cytoplasm]
   Genes: slc36a1

10. galactose efflux from lysosome
   D-Galactose [lysosomal lumen] -> D-Galactose [cytoplasm]

11. glucuronate transport into lysososme
   D-Glucuronate [cytoplasm] + proton [cytoplasm] <-> D-Glucuronate [lysosomal lumen] + H+ [lysosomal lumen]
   Genes: slc17a5

12. glucose efflux from lysosome
   D-glucose [lysosomal lumen] -> D-glucose [cytoplasm]

13. Glutamate transport, lysosomal
   L-Glutamate [lysosomal lumen] -> L-Glutamate [cytoplasm]

14. glycine reversible transport via proton symport (lysosome)
   Glycine [lysosomal lumen] + H+ [lysosomal lumen] <-> Glycine [cytoplasm] + proton [cytoplasm]
   Genes: slc36a1

15. guanosine facilated transport from lysosome
   Guanosine [lysosomal lumen] <-> Guanosine [cytoplasm]
   Genes: slc29a3

16. hypoxanthine facilated transport from lysosome
   Hypoxanthine [lysosomal lumen] <-> Hypoxanthine [cytoplasm]
   Genes: slc29a3

17. inosine facilated transport from lysosome
   Inosine [lysosomal lumen] <-> Inosine [cytoplasm]
   Genes: slc29a3

18. mannose efflux from lysosome
   D-Mannose [lysosomal lumen] -> D-Mannose [cytoplasm]

19. D-proline reversible transport via proton symport (lysosome)
   H+ [lysosomal lumen] + Pro D c [lysosomal lumen] <-> proton [cytoplasm] + Pro D c [cytoplasm]
   Genes: slc36a1

20. L-proline reversible transport via proton symport (lysosome)
   H+ [lysosomal lumen] + L-Proline [lysosomal lumen] <-> proton [cytoplasm] + L-Proline [cytoplasm]
   Genes: slc36a1

21. 5,6,7,8-Tetrahydrofolate transport, diffusion, lysosomal
   5,6,7,8-Tetrahydrofolate [cytoplasm] <-> 5,6,7,8-Tetrahydrofolate [lysosomal lumen]

22. thymidine facilated transport from lysosome
   Thymidine [lysosomal lumen] <-> Thymidine [cytoplasm]
   Genes: slc29a3

23. udp intracellular transport
   UDP [cytoplasm] <-> UDP [lysosomal lumen]

24. uridine facilated transport from lysosome
   Uridine [lysosomal lumen] <-> Uridine [cytoplasm]
   Genes: slc29a3

Subsystem: Transport, Lysosomal